TRUNC_050 (petemeng/metagenomics-best-practices): TCA cycle VI (Helicobacter)
Organism: an organism or community that the file does not name
15 reactions and 3 genes.

reaction | equation | compartment | EC | gene rule | PMID
rxn00198_c0: Isocitrate:NADP+ oxidoreductase (decarboxylating) | NADP + Isocitrate => CO2 + NADPH + 2-Oxoglutarate | cytosol | 1.1.1.42 | TRUNC_050__k141_38121_10 | -
rxn00799_c0: (S)-malate hydro-lyase (fumarate-forming) | L-Malate <=> H2O + Fumarate | cytosol | 4.2.1.2 | TRUNC_050__k141_22112_12 | -
rxn08527_c0: fumarate reductase | Fumarate + Menaquinol 8 => Succinate + Menaquinone 8 | cytosol | 1.3.5.1 | TRUNC_050__k141_16170_11 | -
rxn09272_c0: fumarate reductase complex (i.e. FRD, involved in anaerobic respiration, repressed in aerobic respiration) | Succinate + Ubiquinone-8 => Fumarate + Ubiquinol-8 | cytosol | 1.3.5.1 | TRUNC_050__k141_16170_11 | -
rxn08528_c0: fumarate reductase | Fumarate + 2-Demethylmenaquinol 8 => Succinate + 2-Demethylmenaquinone 8 | cytosol | 1.3.5.1 | TRUNC_050__k141_16170_11 | -
rxn09417_c0: Succinic dehydrogenase | Succinate + Ubiquinone-6 => Fumarate + Ubiquinol-6 | cytosol | 1.3.5.1 | TRUNC_050__k141_16170_11 | -
rxn10619_c0: fumarate reductase | Fumarate + Menaquinol6 => Succinate + Menaquinone6 | cytosol | 1.3.5.1 | TRUNC_050__k141_16170_11 | -
rxn13706_c0: succinate dehydrogenase (menaquinol 7:0 proton) | Fumarate [cytosol] + mql7 [extracellular space] <=> Succinate [cytosol] + Menaquinone 7 [extracellular space] | several | 1.3.5.1 | TRUNC_050__k141_16170_11 | -
rxn13707_c0: succinate dehydrogenase (methylmenaquinol 7: 0proton) | Fumarate [cytosol] + methymenaquinol 7 [extracellular space] => Succinate [cytosol] + methylmenaquinone 7 [extracellular space] | several | 1.3.5.1 | TRUNC_050__k141_16170_11 | -
rxn01387_c0: Isocitrate:NADP+ oxidoreductase (decarboxylating) | NADP + Isocitrate <=> H+ + NADPH + Oxalosuccinate | cytosol | 1.1.1.42 | TRUNC_050__k141_38121_10 | -
rxn00199_c0: oxalosuccinate carboxy-lyase (2-oxoglutarate-forming) | H+ + Oxalosuccinate => CO2 + 2-Oxoglutarate | cytosol | 1.1.1.42 | TRUNC_050__k141_38121_10 | -
rxn15278_c0: Isocitrate:NADP+ oxidoreductase | NADP + D-threo-Isocitric acid <=> H+ + NADPH + Oxalosuccinate | cytosol | 1.1.1.42 | TRUNC_050__k141_38121_10 | -
rxn15279_c0: Isocitrate:NADP+ oxidoreductase | NADP + D-erythro-Isocitric acid <=> H+ + NADPH + Oxalosuccinate | cytosol | 1.1.1.42 | TRUNC_050__k141_38121_10 | -
rxn15022_c0: Isocitrate:NADP+ oxidoreductase (decarboxylating) | NADP + D-threo-Isocitric acid => CO2 + NADPH + 2-Oxoglutarate | cytosol | 1.1.1.42 | TRUNC_050__k141_38121_10 | -
rxn15023_c0: Isocitrate:NADP+ oxidoreductase (decarboxylating) | NADP + D-erythro-Isocitric acid => CO2 + NADPH + 2-Oxoglutarate | cytosol | 1.1.1.42 | TRUNC_050__k141_38121_10 | -